Glutamate metabolism in Haemophilus influenzae PittGG
Subsystem of AGORA2 Haemophilus influenzae PittGG, a genome-scale metabolic model of Haemophilus influenzae PittGG, version 2.01. It holds 4 reactions and 4 genes.
Reactions are grouped by the subsystem they have in other AGORA2 strains.

1. glutamate racemase (GLUR), EC 5.1.1.3
   D-Glutamate ⇌ L-glutamate  (cytoplasm)
   Genes: Haemophilus_influenzae_PittGG__.RAST.CDS.488

2. L-Alanine Transaminase (ALATA_L), EC 2.6.1.2
   2-Oxoglutarate + L-alanine ⇌ L-glutamate + Pyruvate  (cytoplasm)

3. Glutamine Synthetase (GLNS), EC 6.3.1.2
   ATP + L-glutamate + Ammonium → ADP + L-glutamine + proton + hydrogenphosphate  (cytoplasm)
   Genes: Haemophilus_influenzae_PittGG__.RAST.CDS.1580

4. glutamate dehydrogenase (NADP) (GLUDy), EC 1.4.1.4
   L-glutamate + Water + Nicotinamide adenine dinucleotide phosphate ⇌ 2-Oxoglutarate + proton + Nicotinamide adenine dinucleotide phosphate - reduced + Ammonium  (cytoplasm)
   Genes: Haemophilus_influenzae_PittGG__.RAST.CDS.709 or Haemophilus_influenzae_PittGG__.RAST.CDS.708